# Cardiolipin Biosynthesis CL(i-14:0/18:2(9Z,11Z)/19:0/21:0) (SMP0702747)

Organism: Rattus norvegicus
Category: Metabolite Pathway / Metabolic
Propagated by homology from SMP0242253

## Description
Cardiolipin (CL) is an important component of the inner mitochondrial membrane where it constitutes about 20% of the total lipid composition. It is essential for the optimal function of numerous enzymes that are involved in mitochondrial energy metabolism (Wikipedia). Cardiolipin biosynthesis occurs mainly in the mitochondria, but there also exists an alternative synthesis route for CDP-diacylglycerol that takes place in the endoplasmic reticulum. This second route may supplement this pathway. All membrane-localized enzymes are coloured dark green in the image. First, dihydroxyacetone phosphate (or glycerone phosphate) from glycolysis is used by the cytosolic enzyme glycerol-3-phosphate dehydrogenase [NAD(+)] to synthesize sn-glycerol 3-phosphate. Second, the mitochondrial outer membrane enzyme glycerol-3-phosphate acyltransferase esterifies an acyl-group to the sn-1 position of sn-glycerol 3-phosphate to form 1-acyl-sn-glycerol 3-phosphate (lysophosphatidic acid or LPA). Third, the enzyme 1-acyl-sn-glycerol-3-phosphate acyltransferase converts LPA into phosphatidic acid (PA or 1,2-diacyl-sn-glycerol 3-phosphate) by esterifying an acyl-group to the sn-2 position of the glycerol backbone. PA is then transferred to the inner mitochondrial membrane to continue cardiolipin synthesis. Fourth, magnesium-dependent phosphatidate cytidylyltransferase catalyzes the conversion of PA into CDP-diacylglycerol. Fifth, CDP-diacylglycerol--glycerol-3-phosphate 3-phosphatidyltransferase synthesizes phosphatidylglycerophosphate (PGP). Sixth, phosphatidylglycerophosphatase and protein-tyrosine phosphatase dephosphorylates PGP to form phosphatidylglycerol (PG). Last, cardiolipin synthase catalyzes the synthesis of cardiolipin by transferring a phosphatidyl group from a second CDP-diacylglycerol to PG. It requires a divalent metal cation cofactor.

## References
PMID 15057822, PMID 22673903, PMID 15489334, PMID 15632090